Glutamate metabolism in an organism or community that the file does not name
Subsystem of SRR9274662.asm1 (Gibbons-Lab/2021_microbiome_course_data), a genome-scale metabolic model of an organism or community that the file does not name. It holds 8 reactions and 14 genes.
The model file names no subsystems; reactions are grouped by the subsystem or pathway that their identifiers have in BiGG, VMH, KEGG or MetaCyc, so a group may be only a fragment of its pathway.

reaction | equation | compartment | EC | gene rule | PMID
Glutaminase | L-Glutamine + H2O -> L-Glutamate + Ammonium | periplasm | 1.4.1.13, 1.4.7.1, 3.5.1.2, 3.5.1.38, 4.3.3.6, 6.3.4.2, 6.3.5.2, 6.3.5.4, 6.3.5.5 | k141_85_11 | -
Glutamine synthetase | ATP + L-Glutamate + Ammonium -> ADP + L-Glutamine + H+ + Phosphate | cytosol | 6.3.1.2 | k141_109_120 | -
Glutaminase | L-Glutamine + H2O -> L-Glutamate + Ammonium | cytosol | 1.4.1.13, 1.4.7.1, 3.5.1.2, 3.5.1.38, 4.3.3.6, 6.3.4.2, 6.3.5.2, 6.3.5.4, 6.3.5.5 | k141_30_2 or k141_64_105 or k141_71_5 or k141_82_115 or k141_85_55 or k141_85_56 | -
Glutamate Decarboxylase | L-Glutamate + H+ -> 4-Aminobutanoate + CO2 | cytosol | 4.1.1.15 | k141_47_12 or k141_71_4 | -
Glutamate dehydrogenase  NAD | L-Glutamate + H2O + NAD+ <-> 2-Oxoglutarate + H+ + NADH + Ammonium | cytosol | 1.4.1.2, 1.4.1.3, 1.4.1.4 | k141_105_173 | -
Glutamate dehydrogenase (NADP) | L-Glutamate + H2O + NADP+ <-> 2-Oxoglutarate + H+ + NADPH + Ammonium | cytosol | 1.4.1.13, 1.4.1.3, 1.4.1.4 | k141_105_173 or (k141_64_105 and k141_85_52) | -
Glutamate synthase  NADH2 | 2-Oxoglutarate + L-Glutamine + H+ + NADH -> 2 L-Glutamate + NAD+ | cytosol | 1.4.1.14 | k141_64_105 or k141_85_52 or k141_92_24 or (k141_85_51 and k141_85_52) | -
Glutamate synthase (NADPH) | 2-Oxoglutarate + L-Glutamine + H+ + NADPH -> 2 L-Glutamate + NADP+ | cytosol | 1.4.1.13 | k141_64_105 or k141_85_52 or k141_92_24 or (k141_64_105 and k141_85_52) or (k141_85_51 and k141_85_52) | -